2702.438 (emmamglass/bacterialvaginosis_interactions): Selenocompound metabolism
Organism: Gardnerella vaginalis
4 reactions and 12 genes.
The model file names no subsystems; reactions are grouped by the subsystem or pathway that their identifiers have in BiGG, VMH, KEGG or MetaCyc, so a group may be only a fragment of its pathway.
The model names genes by KEGG entries, such as rpd:RPD_1153. These are probably homologs, not this organism's own genes.

reaction | equation | compartment | EC | gene rule | PMID
ATP:selenate adenylyltransferase | Selenate + ATP ⇌ PPi + Adenylylselenate | cytosol | 2.7.7.4 | rpd:RPD_1153 or abq:ABAZ39_06030 or gak:X907_0578 or rpe:RPE_1761 or pmob:HG718_01310 or azt:TSH58p_03810 | -
5-methyltetrahydropteroyltri-L-glutamate:L-selenohomocysteine Se-methyltransferase | 5-Methyltetrahydropteroyltri-L-glutamate + Selenohomocysteine ⇌ Tetrahydropteroyltri-L-glutamate + Selenomethionine | cytosol | 2.1.1.13, 2.1.1.14 | daa:AKL17_2636 or gvh:HMPREF9231_0819 | -
Hydrogen selenide:NADP+ oxidoreductase | Selenite + 3 NADPH + 4 H+ ⇌ 3 H2O + 3 NADP + Selenide | cytosol | 1.8.1.-, 1.8.1.9 | tac:Ta0984 or tsm:ASU32_13775 or cmr:Cycma_1744 or gvg:HMPREF0421_20118 | -
methaneselenol:NADP+ oxidoreductase | Methylselenic acid + 2 NADPH + 3 H+ ⇌ Methaneselenol + 2 H2O + 2 NADP | cytosol | 1.8.1.9 | tac:Ta0984 or tsm:ASU32_13775 or cmr:Cycma_1744 or gvg:HMPREF0421_20118 | -